2702.173 (emmamglass/bacterialvaginosis_interactions): Pentose phosphate pathway
Organism: Gardnerella vaginalis
13 reactions and 17 genes.
The model file names no subsystems; reactions are grouped by the subsystem or pathway that their identifiers have in BiGG, VMH, KEGG or MetaCyc, so a group may be only a fragment of its pathway.
Identifiers like phau:PH4a_17015 are KEGG genes, often of other species, which seem to stand in for this genome's matching genes.

- D-Ribose + ATP <=> ribose-5-phosphate + ADP + H+ in the cytosol. Ribokinase (EC 2.7.1.15), encoded by phau:PH4a_17015 or mbj:KQ51_01759 or gva:HMPREF0424_1334 or svi:Svir_18020.
- ATP + ribose-5-phosphate <=> AMP + H+ + PRPP in the cytosol. 5-phosphoribose pyrophosphorylase (EC 2.7.6.1), encoded by gva:HMPREF0424_1015 or gva:HMPREF0424_1175.
- ribose-5-phosphate <=> D-Ribulose5-phosphate in the cytosol. 5-phosphoribose isomerase (EC 5.3.1.6), encoded by gva:HMPREF0424_0296.
- 6-Phospho-D-gluconate + NADP <=> CO2 + D-Ribulose5-phosphate + NADPH in the cytosol. Phosphogluconate Dehydrogenase (Decarboxylating) (EC 1.1.1.351, 1.1.1.44), encoded by gva:HMPREF0424_0180 or snu:SPNA45_01674.
- D-Ribulose5-phosphate <=> D-Xylulose5-phosphate in the cytosol. Erythrose-4-Phosphate Epimerase (EC 5.1.3.1), encoded by gva:HMPREF0424_0803.
- D-Xylulose5-phosphate + Phosphate => H2O + Glyceraldehyde3-phosphate + Acetylphosphate in the cytosol. D-Xylulose 5-Phosphate D-Glyceraldehyde-3-Phosphate-Lyase (Adding Phosphate; Acetyl-Phosphate-Forming) (EC 4.1.2.22, 4.1.2.9), encoded by gvg:HMPREF0421_20576.
- Sedoheptulose7-phosphate + Glyceraldehyde3-phosphate <=> D-fructose-6-phosphate + D-Erythrose4-phosphate in the cytosol. Transaldolase (EC 2.2.1.2), encoded by gva:HMPREF0424_0903.
- D-Xylulose5-phosphate + D-Erythrose4-phosphate <=> Glyceraldehyde3-phosphate + 6-O-phosphonato-beta-D-fructofuranose in the cytosol. D-Fructose 6-phosphate:D-glyceraldehyde-3-phosphate glycolaldehyde transferase (EC 2.2.1.1), encoded by gva:HMPREF0424_0902.
- D-Xylulose5-phosphate + alpha-D-Ribose 5-phosphate <=> Glyceraldehyde3-phosphate + Sedoheptulose7-phosphate in the cytosol. Transketolase (EC 2.2.1.1), encoded by gva:HMPREF0424_0902.
- deoxyribose-5-phosphate + ADP + H+ <=> Thyminose + ATP in the cytosol. Deoxyribokinase (EC 2.7.1.15), encoded by phau:PH4a_17015 or mbj:KQ51_01759 or gva:HMPREF0424_1334 or svi:Svir_18020.
- Ribose 1-phosphate <=> alpha-D-Ribose 5-phosphate in the cytosol. Phosphoglucomutase (EC 5.4.2.2, 5.4.2.7), encoded by gvh:HMPREF9231_1168 or stur:STURON_00823.
- NADP + beta-D-Glucose 6-phosphate <=> NADPH + H+ + 6-phospho-D-glucono-1-5-lactone in the cytosol. 6-phosphoglucose dehydrogenase (EC 1.1.1.49), encoded by gva:HMPREF0424_0185.
- 6-phospho-D-glucono-1-5-lactone + H2O <=> H+ + 6-Phospho-D-gluconate in the cytosol. 6-Phosphogluconolactonase (EC 3.1.1.31), encoded by gva:HMPREF0424_0183.